Membrane Lipid Metabolism in an organism or community that the file does not name
Subsystem of SRR9205675.asm1 (Gibbons-Lab/2021_microbiome_course_data), a genome-scale metabolic model of an organism or community that the file does not name. It holds 26 reactions and 14 genes.
The model file names no subsystems; reactions are grouped by the subsystem or pathway that their identifiers have in BiGG, VMH, KEGG or MetaCyc, so a group may be only a fragment of its pathway.

1. Acyl-CoA dehydrogenase (hexanoyl-CoA) (ACOAD2f), EC 1.3.99.3
   FAD + Hexanoyl-CoA (n-C6:0CoA) <-> FADH2 + Trans-Hex-2-enoyl-CoA  (cytosol)
   Genes: k141_114_46

2. 3-hydroxyacyl-CoA dehydratase (3-hydroxyhexanoyl-CoA) (ECOAH2), EC 4.2.1.17, 4.2.1.74
   (S)-3-Hydroxyhexanoyl-CoA <-> H2O + Trans-Hex-2-enoyl-CoA  (cytosol)
   Genes: k141_122_24

3. Acyl-CoA dehydrogenase (octanoyl-CoA) (ACOAD3f), EC 1.3.3.6, 1.3.8.7, 1.3.8.8, 1.3.99.-, 1.3.99.3
   FAD + Octanoyl-CoA (n-C8:0CoA) <-> FADH2 + Trans-Oct-2-enoyl-CoA  (cytosol)
   Genes: k141_114_46

4. 3-hydroxyacyl-CoA dehydratase (3-hydroxyoctanoyl-CoA) (ECOAH3), EC 4.2.1.17, 4.2.1.74
   (S)-3-Hydroxyoctanoyl-CoA <-> H2O + Trans-Oct-2-enoyl-CoA  (cytosol)
   Genes: k141_122_24

5. Acyl-CoA dehydrogenase (decanoyl-CoA) (ACOAD4f), EC 1.3.99.3
   Decanoyl-CoA (n-C10:0CoA) + FAD <-> Trans-Dec-2-enoyl-CoA + FADH2  (cytosol)
   Genes: k141_114_46

6. 3-hydroxyacyl-CoA dehydratase (3-hydroxydecanoyl-CoA) (ECOAH4), EC 4.2.1.17, 4.2.1.74
   (S)-3-Hydroxydecanoyl-CoA <-> Trans-Dec-2-enoyl-CoA + H2O  (cytosol)
   Genes: k141_122_24

7. Acyl-CoA dehydrogenase (dodecanoyl-CoA) (ACOAD5f), EC 1.3.3.6, 1.3.8.7, 1.3.8.8, 1.3.99.-, 1.3.99.3
   Dodecanoyl-CoA (n-C12:0CoA) + FAD <-> Trans-Dodec-2-enoyl-CoA + FADH2  (cytosol)
   Genes: k141_114_46

8. 3-hydroxyacyl-CoA dehydratase (3-hydroxydodecanoyl-CoA) (ECOAH5), EC 4.2.1.17, 4.2.1.74
   (S)-3-Hydroxydodecanoyl-CoA <-> Trans-Dodec-2-enoyl-CoA + H2O  (cytosol)
   Genes: k141_122_24

9. Acyl-CoA dehydrogenase (tetradecanoyl-CoA) (ACOAD6f), EC 1.3.3.6, 1.3.8.7, 1.3.8.8, 1.3.8.9, 1.3.99.-, 1.3.99.3
   FAD + Tetradecanoyl-CoA (n-C14:0CoA) <-> FADH2 + Trans-Tetradec-2-enoyl-CoA  (cytosol)
   Genes: k141_114_46

10. 3-cis-2-trans-enoyl-CoA isomerase (CTECOAI6), EC 5.3.3.8
   Tetradecenoyl-CoA (n-C14:1CoA) <-> Trans-Tetradec-2-enoyl-CoA  (cytosol)
   Genes: k141_122_24

11. 3-hydroxyacyl-CoA dehydratase (3-hydroxytetradecanoyl-CoA) (ECOAH6), EC 4.2.1.17, 4.2.1.74
   (S)-3-Hydroxytetradecanoyl-CoA <-> H2O + Trans-Tetradec-2-enoyl-CoA  (cytosol)
   Genes: k141_122_24

12. Acyl-CoA dehydrogenase (octadecanoyl-CoA) (ACOAD8f)
   FAD + Stearoyl-CoA (n-C18:0CoA) <-> FADH2 + Trans-Octadec-2-enoyl-CoA  (cytosol)
   Genes: k141_114_46

13. 3-cis-2-trans-enoyl-CoA isomerase (CTECOAI8), EC 5.3.3.8
   Octadecenoyl-CoA (n-C18:1CoA) <-> Trans-Octadec-2-enoyl-CoA  (cytosol)
   Genes: k141_122_24

14. 3-hydroxyacyl-CoA dehydratase (3-hydroxyoctadecanoyl-CoA) (ECOAH8), EC 4.2.1.134, 4.2.1.17
   (S)-3-Hydroxyoctadecanoyl-CoA <-> H2O + Trans-Octadec-2-enoyl-CoA  (cytosol)
   Genes: k141_122_24

15. 3-cis-2-trans-enoyl-CoA isomerase (CTECOAI7), EC 5.3.3.8
   Hexadecenoyl-CoA (n-C16:1CoA) <-> Trans-Hexadec-2-enoyl-CoA  (cytosol)
   Genes: k141_122_24

16. Acyl-CoA dehydrogenase (hexadecanoyl-CoA) (ACOAD7f), EC 1.3.3.6, 1.3.8.7, 1.3.8.8, 1.3.8.9, 1.3.99.-, 1.3.99.3
   FAD + Palmitoyl-CoA (n-C16:0CoA) <-> FADH2 + Trans-Hexadec-2-enoyl-CoA  (cytosol)
   Genes: k141_114_46

17. 3-hydroxyacyl-CoA dehydratase (3-hydroxyhexadecanoyl-CoA) (ECOAH7), EC 4.2.1.17, 4.2.1.74
   (S)-3-Hydroxyhexadecanoyl-CoA <-> H2O + Trans-Hexadec-2-enoyl-CoA  (cytosol)
   Genes: k141_122_24

18. 3-hydroxyacyl-CoA dehydratase (3-hydroxybutanoyl-CoA) (ECOAH1), EC 4.2.1.150, 4.2.1.17, 4.2.1.55
   (S)-3-Hydroxybutanoyl-CoA <-> Crotonoyl-CoA + H2O  (cytosol)
   Genes: k141_122_24

19. Acyl-CoA dehydrogenase (butanoyl-CoA) (ACOAD1fr)
   Crotonoyl-CoA + FADH2 -> Butanoyl-CoA + FAD  (cytosol)
   Genes: k141_114_44 or k141_114_45 or k141_114_46

20. Acetyl-CoA C-acyltransferase (butanoyl-CoA) (r) (ACACT2r), EC 2.3.1.16, 2.3.1.9
   Acetyl-CoA + Butanoyl-CoA <-> 3-Oxohexanoyl-CoA + CoA  (cytosol)

21. Acyl-CoA dehydrogenase (butanoyl-CoA) (ACOAD1f), EC 1.3.3.6, 1.3.8.1, 1.3.8.7, 1.3.99.-, 1.3.99.3
   Butanoyl-CoA + FAD -> Crotonoyl-CoA + FADH2  (cytosol)
   Genes: k141_114_46

22. 3-hydroxyacyl-CoA dehydrogenase (3-oxooctadecanoyl-CoA) (HACD8i), EC 1.1.1.35
   (S)-3-Hydroxyoctadecanoyl-CoA + NAD+ -> 3-Oxooctadecanoyl-CoA + H+ + NADH  (cytosol)
   Genes: k141_122_24

23. Acetyl-CoA acyltransferase (hexadecanoyl-CoA), (r) (ACACT8r)
   3-Oxooctadecanoyl-CoA + CoA <-> Acetyl-CoA + Palmitoyl-CoA (n-C16:0CoA)  (cytosol)

24. Acetyl-CoA carboxylase (ACCOAC), EC 6.4.1.2
   Acetyl-CoA + ATP + Bicarbonate -> ADP + H+ + Malonyl CoA + Phosphate  (cytosol)
   Genes: k141_119_27 or k141_119_28 or k141_144_15 or k141_155_13 or (k141_104_3 and k141_144_15) or (k141_119_26 and k141_144_15) or (k141_119_27 and k141_30_18) or (k141_144_15 and k141_144_17) or (k141_144_15 and k141_30_18) or (k141_104_3 and k141_144_15 and k141_144_17)

25. Malonyl-CoA-ACP transacylase (MCOATA), EC 2.3.1.-, 2.3.1.0, 2.3.1.39, 2.3.1.85, 2.3.1.86
   Acyl carrier protein + Malonyl CoA <-> CoA + Malonyl-[acyl-carrier protein]  (cytosol)
   Genes: k141_120_13 or (k141_120_13 and k141_86_26)

26. 3-hydroxyacyl-CoA dehydratase (3-hydroxypentanoyl-CoA) (VECOAH)
   3-Hydroxypentoyl-CoA <-> H2O + Pent-2-enoyl-CoA  (cytosol)
   Genes: k141_122_24

Genes: k141_119_27, k141_119_28, k141_144_15, k141_155_13, k141_104_3, k141_119_26, k141_30_18, k141_144_17, k141_114_46, k141_114_44, k141_114_45, k141_122_24, k141_120_13, k141_86_26